pelargonidin_model (AndrasHartmann/OptPipe): Arginine and Proline Metabolism
Organism: an organism or community that the file does not name
19 reactions and 19 genes.

1. carA
   2 ATP C10H12N5O13P3 + H2O + Bicarbonate + L-Glutamine → 2 H+ + 2 ADP C10H12N5O10P2 + Phosphate + L-Glutamate + Carbamoyl phosphate  (cytoplasm)
   Genes: carA

2. argF
   Carbamoyl phosphate + Ornithine → Phosphate + L-Citrulline  (cytoplasm)
   Genes: argF

3. argG
   ATP C10H12N5O13P3 + L-Aspartate + L-Citrulline → AMP C10H12N5O7P + Diphosphate + N(omega)-(L-Arginino)succinate  (cytoplasm)
   Genes: argG

4. argH
   N(omega)-(L-Arginino)succinate → Fumarate + L-Arginine  (cytoplasm)
   Genes: argH

5. argR
   Acetyl-CoA + L-Glutamate → CoA + N-Acetyl-L-glutamate  (cytoplasm)
   Genes: argR

6. argB
   ATP C10H12N5O13P3 + N-Acetyl-L-glutamate → ADP C10H12N5O10P2 + N-Acetyl-L-glutamyl 5-phosphate  (cytoplasm)
   Genes: argB

7. argC
   H+ + NADPH + N-Acetyl-L-glutamyl 5-phosphate → Phosphate + NADP+ + N-Acetyl-L-glutamate 5-semialdehyde  (cytoplasm)
   Genes: argC

8. argD
   L-Glutamate + N-Acetyl-L-glutamate 5-semialdehyde → 2-Oxoglutarate + N2-Acetyl-L-ornithine  (cytoplasm)
   Genes: argD

9. argJ
   L-Glutamate + N2-Acetyl-L-ornithine → N-Acetyl-L-glutamate + Ornithine  (cytoplasm)
   Genes: argJ

10. r2.6.1.13
   2-Oxoglutarate + Ornithine → L-Glutamate + L-Glutamate 5-semialdehyde  (cytoplasm)
   Genes: r2.6.1.13

11. rGLUGSAL
   L-Glutamate 5-semialdehyde ⇌ H2O + 1-Pyrroline-5-carboxylate  (cytoplasm)
   Genes: rGLUGSAL

12. proC
   H+ + NADPH + 1-Pyrroline-5-carboxylate → NADP+ + L-Proline  (cytoplasm)
   Genes: proC

13. putA
   Ubiquinone-8 + L-Proline → Ubiquinol-8 + 1-Pyrroline-5-carboxylate  (cytoplasm)
   Genes: putA Closed in the default model.

14. putA1
   2 H2O + NAD+ + 1-Pyrroline-5-carboxylate → H+ + NADH + L-Glutamate  (cytoplasm)
   Genes: putA1

15. proB
   ATP C10H12N5O13P3 + L-Glutamate → ADP C10H12N5O10P2 + L-Glutamate 5-phosphate  (cytoplasm)
   Genes: proB

16. proA
   NADPH + L-Glutamate 5-phosphate → 2 H+ + Phosphate + NADP+ + L-Glutamate 5-semialdehyde  (cytoplasm)
   Genes: proA

17. gabT
   2-Oxoglutarate + 4-Aminobutanoate ⇌ L-Glutamate + Succinic semialdehyde  (cytoplasm)
   Genes: gabT

18. gabD2
   H2O + NADP+ + Succinic semialdehyde ⇌ 2 H+ + NADPH + suc  (cytoplasm)
   Genes: gabD2

19. ocd
   Ornithine → L-Proline + Ammonia  (cytoplasm)
   Genes: ocd Closed in the default model.